Pathway: Nucleotide metabolism - Rhodococcus sp. M8-50
KEGG pathway rhos01232
Organism: Rhodococcus sp. M8-50 (Prokaryotes > Bacteria > Actinomycetota > Rhodococcus)
Projected from a reference pathway through KEGG orthologs, so not all of it need apply to this organism.
Only part of this genome's gene assignments is listed here.
Class: Pathway map

[Pyrimidine deoxyribonucleotide biosynthesis, UDP => dTTP (module M00938, complete in this genome)]
1) UDP <=> dUDP. Reaction R02018.
2) dUDP <=> dUTP. ATP + dUDP <=> ADP + dUTP (R02331, EC 2.7.4.6). Catalysed by nucleoside-diphosphate kinase: ndk (QWW67_00795).
3) dUTP => dUMP. dUTP + H2O <=> dUMP + Diphosphate (R02100, EC 3.6.1.23). Catalysed by dUTP diphosphatase: dut (QWW67_01965).
4) dUMP => dTMP. 5,10-Methylenetetrahydrofolate + dUMP + NADPH + H+ <=> Tetrahydrofolate + dTMP + NADP+ (R06613, EC 2.1.1.148). Catalysed by thymidylate synthase (FAD): thyX (QWW67_01530).
5) dTMP => dTDP. Reaction R02094.
6) dTDP <=> dTTP. ATP + dTDP <=> ADP + dTTP (R02093, EC 2.7.4.6). Catalysed by nucleoside-diphosphate kinase: ndk.

[Adenine ribonucleotide biosynthesis, IMP => ADP,ATP (module M00049, complete in this genome)]
1) IMP => N6-(1,2-Dicarboxyethyl)-AMP. Reaction R01135.
2) N6-(1,2-Dicarboxyethyl)-AMP => AMP. N6-(1,2-Dicarboxyethyl)-AMP <=> Fumarate + AMP (R01083, EC 4.3.2.2). Catalysed by adenylosuccinate lyase: purB (QWW67_22055).
3) AMP <=> ADP. Reaction R00127 or R00333.
4) ADP <=> ATP. ATP + NDP <=> ADP + Nucleoside triphosphate (R00331, EC 2.7.4.6). Catalysed by nucleoside-diphosphate kinase: ndk.

[Guanine ribonucleotide biosynthesis, IMP => GDP,GTP (module M00050, partly present)]
1) IMP => Xanthosine 5'-phosphate. Reaction R01130.
2) Xanthosine 5'-phosphate => GMP. ATP + Xanthosine 5'-phosphate + Ammonia <=> AMP + Diphosphate + GMP (R01230, EC 6.3.5.2). Catalysed by GMP synthase (glutamine-hydrolysing): guaA (QWW67_07650). Alternatively: ATP + Xanthosine 5'-phosphate + L-Glutamine + H2O <=> AMP + Diphosphate + GMP + L-Glutamate (R01231, EC 6.3.5.2). Catalysed by GMP synthase (glutamine-hydrolysing): guaA.
3) GMP <=> GDP. ATP + GMP <=> ADP + GDP (R00332, EC 2.7.4.8). Catalysed by guanylate kinase: gmk (QWW67_02790).
4) GDP <=> GTP. ATP + GDP <=> ADP + GTP (R00330, EC 2.7.4.6). Catalysed by nucleoside-diphosphate kinase: ndk.

[Deoxyribonucleotide biosynthesis, ADP/GDP/CDP/UDP => dATP/dGTP/dCTP/dUTP (module M00053, partly present)]
1) ADP => dADP. Reaction R02017.
2) dADP <=> dATP. ATP + dADP <=> ADP + dATP (R01137, EC 2.7.4.6). Catalysed by nucleoside-diphosphate kinase: ndk.
3) New starting compound: GDP => dGDP. Reaction R02019.
4) dGDP <=> dGTP. ATP + dGDP <=> ADP + dGTP (R01857, EC 2.7.4.6). Catalysed by nucleoside-diphosphate kinase: ndk.
5) New starting compound: CDP => dCDP. Reaction R02024.
6) dCDP <=> dCTP. ATP + dCDP <=> ADP + dCTP (R02326, EC 2.7.4.6). Catalysed by nucleoside-diphosphate kinase: ndk.
7) New starting compound: UDP <=> dUDP. Reaction R02018.
8) dUDP <=> dUTP. Reaction R02331 (ndk), as in step 2 of module M00938.

[Pyrimidine ribonucleotide biosynthesis, UMP => UDP/UTP,CDP/CTP (module M00052, partly present)]
1) UMP <=> UDP. ATP + UMP <=> ADP + UDP (R00158, EC 2.7.4.22). Catalysed by uridylate kinase: pyrH (QWW67_01235).
2) UDP <=> UTP. ATP + UDP <=> ADP + UTP (R00156, EC 2.7.4.6). Catalysed by nucleoside-diphosphate kinase: ndk.
3) UTP => CTP. Reaction R00571 or R00573.
4) CTP <=> CDP. ATP + CDP <=> ADP + CTP (R00570, EC 2.7.4.6). Catalysed by nucleoside-diphosphate kinase: ndk.

[Further reactions]
Adenosine => Inosine. Adenosine + H2O <=> Inosine + Ammonia (R01560, EC 3.5.4.4). Catalysed by adenosine deaminase: QWW67_07390; purine-nucleoside/S-methyl-5'-thioadenosine phosphorylase / adenosine deaminase: pgeF (QWW67_05040).
Inosine <=> Hypoxanthine. Inosine + Orthophosphate <=> Hypoxanthine + alpha-D-Ribose 1-phosphate (R01863, EC 2.4.2.1). Catalysed by purine-nucleoside/S-methyl-5'-thioadenosine phosphorylase / adenosine deaminase: pgeF.
Guanosine <=> Guanine. Guanosine + Orthophosphate <=> Guanine + alpha-D-Ribose 1-phosphate (R02147, EC 2.4.2.1). Catalysed by purine-nucleoside/S-methyl-5'-thioadenosine phosphorylase / adenosine deaminase: pgeF.
Hypoxanthine => IMP. IMP + Diphosphate <=> Hypoxanthine + 5-Phospho-alpha-D-ribose 1-diphosphate (R01132, EC 2.4.2.8). Catalysed by hypoxanthine phosphoribosyltransferase: hpt (QWW67_20790).
dGTP => Deoxyguanosine. dGTP + H2O <=> Deoxyguanosine + Triphosphate (R01856, EC 3.1.5.1). Catalysed by dGTPase: QWW67_05705.
Guanine => GMP. GMP + Diphosphate <=> Guanine + 5-Phospho-alpha-D-ribose 1-diphosphate (R01229, EC 2.4.2.8). Catalysed by hypoxanthine phosphoribosyltransferase: hpt.
dGMP <=> dGDP. ATP + dGMP <=> ADP + dGDP (R02090, EC 2.7.4.8). Catalysed by guanylate kinase: gmk.
Cytosine => Uracil. Cytosine + H2O <=> Uracil + Ammonia (R00974, EC 3.5.4.1). Catalysed by cytosine/creatinine deaminase: QWW67_02545.
Uracil => UMP. UMP + Diphosphate <=> Uracil + 5-Phospho-alpha-D-ribose 1-diphosphate (R00966, EC 2.4.2.9). Catalysed by uracil phosphoribosyltransferase: upp (QWW67_07320); pyrimidine operon attenuation protein / uracil phosphoribosyltransferase: pyrR (QWW67_02750).
CMP <=> CDP. ATP + CMP <=> ADP + CDP (R00512, EC 2.7.4.25). Catalysed by CMP/dCMP kinase: cmk (QWW67_03865).
dCMP <=> dCDP. ATP + dCMP <=> ADP + dCDP (R01665, EC 2.7.4.25). Catalysed by CMP/dCMP kinase: cmk.
dCTP => dUTP. dCTP + H2O <=> dUTP + Ammonia (R02325, EC 3.5.4.13). Catalysed by dCTP deaminase: dcd (QWW67_11590).
Adenosine <=> Adenine. Adenosine + Orthophosphate <=> Adenine + alpha-D-Ribose 1-phosphate (R01561, EC 2.4.2.1). Catalysed by purine-nucleoside/S-methyl-5'-thioadenosine phosphorylase / adenosine deaminase: pgeF.
Xanthine => Xanthosine 5'-phosphate. Xanthosine 5'-phosphate + Diphosphate <=> Xanthine + 5-Phospho-alpha-D-ribose 1-diphosphate (R02142, EC 2.4.2.8). Catalysed by hypoxanthine phosphoribosyltransferase: hpt.
XTP => Xanthosine 5'-phosphate. XTP + H2O <=> Xanthosine 5'-phosphate + Diphosphate (R02720, EC 3.6.1.66). Catalysed by XTP/dITP diphosphohydrolase: rdgB (QWW67_00170).
dIDP <=> dITP. ATP + dIDP <=> ADP + dITP (R03530, EC 2.7.4.6). Catalysed by nucleoside-diphosphate kinase: ndk.
dITP => 2'-Deoxyinosine 5'-phosphate. dITP + H2O <=> 2'-Deoxyinosine 5'-phosphate + Diphosphate (R03531, EC 3.6.1.66). Catalysed by XTP/dITP diphosphohydrolase: rdgB.
IDP <=> ITP. ATP + IDP <=> ADP + ITP (R00722, EC 2.7.4.6). Catalysed by nucleoside-diphosphate kinase: ndk.
Deoxyadenosine => Deoxyinosine. Deoxyadenosine + H2O <=> Deoxyinosine + Ammonia (R02556, EC 3.5.4.4). Catalysed by adenosine deaminase: QWW67_07390.

[Modules complete in this genome]
Adenine ribonucleotide biosynthesis, IMP => ADP,ATP (M00049)
Pyrimidine deoxyribonucleotide biosynthesis, UDP => dTTP (M00938)
